Pentose Phosphate Pathway in an organism that the file does not name
Subsystem of Halo_GEM_v1 (Halo-GEM), a genome-scale metabolic model of an organism that the file does not name. It holds 8 reactions and 7 genes.

1. 6-phosphogluconate dehydratase, EC 4.2.1.12
   D-gluconate 6-phosphate → 2-dehydro-3-deoxy-D-gluconate 6-phosphate + H2O  (cytosol)
   Genes: TD01GL001444

2. 2-dehydro-3-deoxy-phosphogluconate aldolase, EC 4.1.2.14, 4.1.2.55
   2-dehydro-3-deoxy-D-gluconate 6-phosphate → D-glyceraldehyde 3-phosphate + pyruvate  (cytosol)
   Genes: TD01GL001439

3. Transaldolase, EC 2.2.1.2
   Sedoheptulose7-phosphate + D-glyceraldehyde 3-phosphate ⇌ D-erythrose 4-phosphate + beta-D-fructofuranose 6-phosphate  (cytosol)
   Genes: TD01GL001283

4. Transketolase, EC 2.2.1.1
   D-erythrose 4-phosphate + D-xylulose 5-phosphate ⇌ beta-D-fructofuranose 6-phosphate + D-glyceraldehyde 3-phosphate  (cytosol)
   Genes: TD01GL000053

5. Transketolase, EC 2.2.1.1
   Alpha-D-Ribose 5-phosphate + D-xylulose 5-phosphate ⇌ Sedoheptulose7-phosphate + D-glyceraldehyde 3-phosphate  (cytosol)
   Genes: TD01GL000053

6. Glucose 6-phosphate dehydrogenase, EC 1.1.1.363, 1.1.1.49
   D-glucose-6-phosphate + NADP+ ⇌ 6-phospho D-glucono-1,5-lactone + NADPH + H+  (cytosol)
   Genes: TD01GL001437

7. Ribose-5-phosphate isomerase, EC 5.3.1.6
   Alpha-D-Ribose 5-phosphate ⇌ D-ribulose 5-phosphate  (cytosol)
   Genes: TD01GL000020

8. Ribulose 5-phosphate 3-epimerase, EC 5.1.3.1
   D-ribulose 5-phosphate ⇌ D-xylulose 5-phosphate  (cytosol)
   Genes: TD01GL001222